One subsystem of Oscillatoria-nigro-viridis (paromita98/RECONSTRUCTION-OF-GENOME-SCALE-METABOLIC-MODEL), a genome-scale metabolic model of an organism or community that the file does not name: 5 reactions and 1 gene.

reaction | equation | compartment | EC | gene rule | PMID
carotenoid beta-end group lyase (decyclizing) | Lycopene -> gamma-Carotene | cytosol | 5.5.1.19 | NC_019729_1_6836892_6838985 | -
carotenoid beta-end group lyase (decyclizing) | gamma-Carotene -> beta-Carotene | cytosol | 5.5.1.19 | NC_019729_1_6836892_6838985 | -
carotenoid beta-end group lyase (decyclizing) | delta-Carotene -> alpha-Carotene | cytosol | 5.5.1.19 | NC_019729_1_6836892_6838985 | -
carotenoid beta-end group lyase (decyclizing) | Neurosporene -> beta-Zeacarotene | cytosol | 5.5.1.19 | NC_019729_1_6836892_6838985 | -
carotenoid beta-end group lyase (decyclizing) | beta-Zeacarotene -> 7,8-Dihydro-beta-carotene | cytosol | 5.5.1.19 | NC_019729_1_6836892_6838985 | -

Subsystem: delta-carotene biosynthesis